A KEGG organism pathway
Organism: Burkholderia pseudomallei 1106a (Prokaryotes > Bacteria > Betaproteobacteria > Burkholderia)
The steps and any description are KEGG's general ones. This genome's genes are matched to them by orthology.
Only part of this genome's gene assignments is listed here.

## Reaction sequence 1
1. D-Glucose 1-phosphate => dTDP-glucose. dTTP + D-Glucose 1-phosphate <=> Diphosphate + dTDP-glucose (R02328, EC 2.7.7.24). Catalysed by glucose-1-phosphate thymidylyltransferase: rfbA (BURPS1106A_3140).
2. dTDP-glucose => dTDP-4-oxo-6-deoxy-D-glucose. dTDP-glucose <=> dTDP-4-oxo-6-deoxy-D-glucose + H2O (R06513, EC 4.2.1.46). Catalysed by dTDP-glucose 4,6-dehydratase: rfbB (BURPS1106A_3141).
3. dTDP-4-oxo-6-deoxy-D-glucose <=> dTDP-4-dehydro-beta-L-rhamnose (R06514, EC 5.1.3.13). Catalysed by dTDP-4-dehydrorhamnose 3,5-epimerase: rfbC (BURPS1106A_3139).
4. dTDP-4-dehydro-beta-L-rhamnose => dTDP-L-rhamnose. dTDP-L-rhamnose + NADP+ <=> dTDP-4-dehydro-beta-L-rhamnose + NADPH + H+ (R02777, EC 1.1.1.133). Catalysed by dTDP-4-dehydrorhamnose reductase: rfbD (BURPS1106A_3138).

## Reaction sequence 2 (genes listed for only part of it)
1. Sedoheptulose 7-phosphate => D-glycero-beta-D-manno-Heptose 7-phosphate. Reaction R05645.
2. D-glycero-beta-D-manno-Heptose 7-phosphate => D-glycero-beta-D-manno-Heptose 1,7-bisphosphate. ATP + D-glycero-beta-D-manno-Heptose 7-phosphate <=> ADP + D-glycero-beta-D-manno-Heptose 1,7-bisphosphate (R05646, EC 2.7.1.167). Catalysed by D-glycero-beta-D-manno-heptose-7-phosphate kinase: rfaE_1 (BURPS1106A_2940).
3. D-glycero-beta-D-manno-Heptose 1,7-bisphosphate => D-glycero-beta-D-manno-Heptose 1-phosphate. Reaction R05647.
4. D-glycero-beta-D-manno-Heptose 1-phosphate => ADP-D-glycero-beta-D-manno-heptose. ATP + D-glycero-beta-D-manno-Heptose 1-phosphate <=> Diphosphate + ADP-D-glycero-beta-D-manno-heptose (R05644, EC 2.7.7.70). Catalysed by D-glycero-beta-D-manno-heptose 1-phosphate adenylyltransferase: rfaE_2 (BURPS1106A_0444).
5. ADP-D-glycero-beta-D-manno-heptose <=> ADP-L-glycero-beta-D-manno-heptose (R05176, EC 5.1.3.20). Catalysed by ADP-L-glycero-D-manno-heptose 6-epimerase: rfaD (BURPS1106A_2939).

## Reaction sequence 3
1. D-Fructose 6-phosphate => D-Mannose 6-phosphate. D-Mannose 6-phosphate <=> D-Fructose 6-phosphate (R00772, EC 5.3.1.8). Catalysed by mannose-1-phosphate guanylyltransferase / mannose-6-phosphate isomerase: BURPS1106A_A2487.
2. D-Mannose 6-phosphate <=> D-Mannose 1-phosphate (R01818, EC 5.4.2.8). Catalysed by phosphomannomutase / phosphoglucomutase: BURPS1106A_3119.
3. D-Mannose 1-phosphate <=> GDP-mannose. GTP + D-Mannose 1-phosphate <=> Diphosphate + GDP-mannose (R00885, EC 2.7.7.13). Catalysed by mannose-1-phosphate guanylyltransferase / mannose-6-phosphate isomerase: BURPS1106A_A2487.
4. GDP-mannose => GDP-4-dehydro-6-deoxy-D-mannose. GDP-mannose <=> GDP-4-dehydro-6-deoxy-D-mannose + H2O (R00888, EC 4.2.1.47). Catalysed by GDPmannose 4,6-dehydratase: BURPS1106A_3279, gmd (BURPS1106A_A2295).
5. GDP-4-dehydro-6-deoxy-D-mannose => GDP-4-amino-4,6-dideoxy-alpha-D-mannose. GDP-4-amino-4,6-dideoxy-alpha-D-mannose + 2-Oxoglutarate <=> GDP-4-dehydro-6-deoxy-D-mannose + L-Glutamate (R10460, EC 2.6.1.102). Catalysed by perosamine synthetase: BURPS1106A_A0571.

## Reaction sequence 4 (genes listed for only part of it)
1. D-Glucose 1-phosphate <=> CDP-glucose. CTP + D-Glucose 1-phosphate <=> Diphosphate + CDP-glucose (R00956, EC 2.7.7.33). Catalysed by glucose-1-phosphate cytidylyltransferase: rfbF (BURPS1106A_A0568).
2. CDP-glucose => CDP-4-dehydro-6-deoxy-D-glucose. CDP-glucose <=> CDP-4-dehydro-6-deoxy-D-glucose + H2O (R02426, EC 4.2.1.45). Catalysed by CDP-glucose 4,6-dehydratase: rfbG (BURPS1106A_A0569).
3. CDP-4-dehydro-6-deoxy-D-glucose => CDP-4-dehydro-3,6-dideoxy-D-glucose. CDP-4-dehydro-3,6-dideoxy-D-glucose + NAD+ + H2O <=> CDP-4-dehydro-6-deoxy-D-glucose + NADH + H+ (R03391, EC 1.17.1.1). Catalysed by CDP-4-dehydro-6-deoxyglucose reductase, E1: rfbH (BURPS1106A_A0570). Alternatively: CDP-4-dehydro-3,6-dideoxy-D-glucose + NADP+ + H2O <=> CDP-4-dehydro-6-deoxy-D-glucose + NADPH + H+ (R03392, EC 1.17.1.1). Catalysed by CDP-4-dehydro-6-deoxyglucose reductase, E1: rfbH.
4. CDP-4-dehydro-3,6-dideoxy-D-glucose => CDP-abequose. Reaction R08711.

## Further reactions
- UDP-L-Ara4FN => Undecaprenyl phosphate alpha-L-Ara4FN. UDP-L-Ara4FN + di-trans,poly-cis-Undecaprenyl phosphate <=> Undecaprenyl phosphate alpha-L-Ara4FN + UDP (R07661, EC 2.4.2.53). Catalysed by undecaprenyl-phosphate 4-deoxy-4-formamido-L-arabinose transferase: arnC (BURPS1106A_2276).
- 3-Deoxy-D-manno-octulosonate => CMP-3-deoxy-D-manno-octulosonate. CTP + 3-Deoxy-D-manno-octulosonate <=> Diphosphate + CMP-3-deoxy-D-manno-octulosonate (R03351, EC 2.7.7.38). Catalysed by 3-deoxy-manno-octulosonate cytidylyltransferase (CMP-KDO synthetase): kdsB (BURPS1106A_0928).
- D-glycero-alpha-D-manno-Heptose 1-phosphate => GDP-D-glycero-alpha-D-manno-heptose. D-glycero-alpha-D-manno-Heptose 1-phosphate + GTP <=> GDP-D-glycero-alpha-D-manno-heptose + Diphosphate (R09772, EC 2.7.7.71). Catalysed by D-glycero-alpha-D-manno-heptose 1-phosphate guanylyltransferase: wcbM (BURPS1106A_3276).
- UDP-N-acetyl-alpha-D-glucosamine <=> UDP-N-acetyl-D-mannosamine (R00420, EC 5.1.3.14). Catalysed by UDP-N-acetylglucosamine 2-epimerase (non-hydrolysing): BURPS1106A_A2748.
- N-Acetyl-alpha-D-glucosamine 1-phosphate => UDP-N-acetyl-alpha-D-glucosamine. UTP + N-Acetyl-alpha-D-glucosamine 1-phosphate <=> Diphosphate + UDP-N-acetyl-alpha-D-glucosamine (R00416, EC 2.7.7.23). Catalysed by bifunctional UDP-N-acetylglucosamine pyrophosphorylase / glucosamine-1-phosphate N-acetyltransferase: glmU (BURPS1106A_0337).

This pathway is O-Antigen nucleotide sugar biosynthesis - Burkholderia pseudomallei 1106a.
KEGG pathway bpl00541
Class: Metabolism > Glycan biosynthesis and metabolism

## Modules complete in this genome
- CMP-KDO biosynthesis, ribulose-5P => CMP-KDO (M00063)
- ADP-LDmanHep biosynthesis, sedoheptulose-7P => ADP-LDmanHep (M00064)
- dTDP-L-Rha biosynthesis, Glc-1P => dTDP-L-Rha (M00793)
- GDP-D-Rha4N biosynthesis, Fru-6P => GDP-D-Rha4N (M01006)
- GDP-D-Rha biosynthesis, GDP-Man => GDP-D-Rha (M01018)
- GDP-6-deoxy-Tal biosynthesis, GDP-Man => GDP-6-deoxy-Tal (M01019)
